AGORA2 Escherichia coli 96 154: Reactions with no subsystem
Organism: Escherichia coli 96 154
39 reactions and 18 genes.

reaction | equation | compartment | EC | gene rule | PMID
ATPS4pp: ATP synthase (four protons for one ATP), periplasmatic | ADP [cytosol] + 4 H+ [periplasm] + phosphate [cytosol] -> ATP [cytosol] + H2O [cytosol] + 3 H+ [cytosol] | several | - | - | -
CYTBDpp: cytochrome oxidase bd (ubiquinol-8: 2 protons), periplasmatic | 2 H+ [cytosol] + 0.5 O2 [cytosol] + Ubiquinol-8 [cytosol] -> H2O [cytosol] + 2 H+ [periplasm] + Ubiquinone-8 [cytosol] | several | - | - | -
FDH2pp: formate dehydrogenase (quinone-8: 2 protons), periplasmatic | Formate [cytosol] + 3 H+ [cytosol] + Ubiquinone-8 [cytosol] -> CO2 [cytosol] + 2 H+ [periplasm] + Ubiquinol-8 [cytosol] | several | - | - | -
FDMO: FMNH2-dependent monooxygenase | Reduced FMN + Isethionic acid + O2 -> FMN + glycolaldehyde + H2O + H+ + Sulfite | cytosol | 1.14.14.5 | EC96154_RS02705 or WP_000055996.1 | -
FDMO2: FMNH2-dependent monooxygenase (methanesulfonate) | Reduced FMN + methanesulfonate + O2 -> formaldehyde + FMN + H2O + H+ + Sulfite | cytosol | 1.14.14.34, 1.14.14.5, 1.14.14. | WP_000055996.1 or EC96154_RS02705 | -
FDMO3: FMNH2-dependent monooxygenase (ethanesulfonate) | ethanesulfonate + Reduced FMN + O2 -> Acetaldehyde + FMN + H2O + H+ + Sulfite | cytosol | - | WP_000055996.1 or EC96154_RS02705 | -
FDMO4: FMNH2-dependent monooxygenase (butanesulfonate) | butanesulfonate + Reduced FMN + O2 -> Butanal + FMN + H2O + H+ + Sulfite | cytosol | 1.14.14.5 | EC96154_RS02705 or WP_000055996.1 | -
FDMO5: FMN-dependent monooxygenase (hexanesulfonate) | Reduced FMN + hexanesulfonate + O2 -> FMN + H2O + H+ + hexanal + Sulfite | cytosol | - | EC96154_RS02705 or WP_000055996.1 | -
FDMO6: FMNH2-dependent monooxygenase (sulfoacetate) | Reduced FMN + O2 + sulfoacetate -> FMN + glyoxylate + H2O + H+ + Sulfite | cytosol | - | EC96154_RS02705 or WP_000055996.1 | -
FE2DH: Fe2 NAD oxidoreductase | 2 Fe2+ + H+ + NAD+ <-> 2 Fe3+ + NADH | cytosol | - | EC96154_RS03555 | -
bio1 | 0.0030965 10-Formyltetrahydrofolate + 0.0030965 2-Demethylmenaquinone 8 + 0.0030965 5-Methyltetrahydrofolate + 0.0030965 acyl carrier protein + 0.025011 Peptidoglycan polymer (n subunits) + 0.0030965 Adenosylcobalamin + 0.42793 L-alanine + 0.0030965 S-Adenosyl-L-methionine + 0.2467 L-arginine + 0.20083 L-asparagine + 0.20083 L-aspartate + 40.1102 ATP + 0.0030965 calcium(2+) + 0.0030965 Chloride + 0.010648 cardiolipin (tetraoctadecanoyl, n-C18:0) + 0.010648 cardiolipin (14-methyl-hexadecanoyl, anteiso-C17) + 0.010648 cardiolipin (15-methyl-hexadecanoyl, iso-C17) + 0.0030965 CoA + 0.0030965 Co2+ + 0.025011 core oligosaccharide lipid A + 0.084104 CTP + 0.0030965 Cu2+ + 0.076147 L-cysteine + 0.015796 dATP + 0.016245 dCTP + 0.016245 dGTP + DNA replication + 0.02504 dTDP-L-rhamnose + 0.015796 dTTP + 0.0030965 FAD + 0.0030965 Fe2+ + 0.0030965 Fe3+ + 0.21909 L-glutamine + 0.21909 L-glutamate + 0.50987 Glycine + 0.0030965 Reduced glutathione + 0.13541 GTP + 35.5403 H2O + 0.079264 L-histidine + 0.2418 L-isoleucine + 0.0030965 potassium + 0.02504 KDO(2)-lipid IV(A) with laurate + 0.37539 L-leucine + 0.28544 L-lysine + 0.1278 L-methionine + 0.0030965 magnesium + 0.0030965 Mn2+ + 0.0030965 Menaquinone 8 + 0.0030965 NAD+ + 0.0030965 NADP+ + 0.010648 phosphatidylethanolamine (dioctadecanoyl, n-C18:0) + 0.010648 Phosphatidylethanolamine (14-methyl-hexadecanoyl, anteiso-C17) + 0.010648 Phosphatidylethanolamine (15-methyl-hexadecanoyl, iso-C17) + 0.010648 Phosphatidylglycerol (dioctadecanoyl, n-C18:0) + 0.010648 Phosphatidylglycerol (14-methyl-hexadecanoyl, anteiso-C17) + 0.010648 Phosphatidylglycerol (15-methyl-hexadecanoyl, iso-C17) + 0.15452 L-phenylalanine + 0.0030965 Protoheme + 0.18435 L-proline + Protein biosynthesis + 0.0030965 Putrescine + 0.0030965 Pyridoxal 5-phosphate + 0.0030965 Ubiquinone-8 + 0.0030965 Riboflavin + RNA transcription + 0.17946 L-serine + 0.0030965 Siroheme + 0.0030965 sulfate + 0.0030965 Spermidine + 0.0030965 5,6,7,8-Tetrahydrofolate + 0.0030965 Thiamine diphosphate + 0.21107 L-threonine + 0.047202 L-tryptophan + 0.12068 L-tyrosine + 0.025011 Undecaprenyl diphosphate + 0.090832 UTP + 0.35223 L-valine + 0.0030965 Zinc -> 0.025011 Peptidoglycan polymer (n-1 subunits) + 40 ADP + 0.0030965 apoprotein + Produced biomass + 0.0030965 Cobinamide + 0.0030965 5,6-Dimethylbenzimidazole + 40 H+ + 39.9969 phosphate + 0.4846 Diphosphate | cytosol | - | - | -
FLVRx: flavin reductase (NAD) | H+ + NADH + Riboflavin -> NAD+ + Reduced riboflavin | cytosol | 1.5.1.36, 1.5.1.41 | EC96154_RS05055 | -
FRDO: frdo | Reduced ferredoxin + NADP+ -> Oxidized ferredoxin + H+ + NADPH | cytosol | 1.18.1.2 | EC96154_RS10165 or WP_001287034.1 or WP_000796320.1 | -
HYD4: hydrogen:ferredoxin oxidoreductase | Reduced ferredoxin -> Oxidized ferredoxin + Hydrogen | cytosol | 1.12.7.2 | - | -
HYD1pp: hydrogenase (ubiquinone-8: 2 protons), periplasmatic | Hydrogen [cytosol] + 2 H+ [cytosol] + Ubiquinone-8 [cytosol] -> 2 H+ [periplasm] + Ubiquinol-8 [cytosol] | several | - | - | -
HYD2pp: Hydrogenase (menaquinone8: 2 protons), periplasmatic | Hydrogen [cytosol] + 2 H+ [cytosol] + Menaquinone 8 [cytosol] -> 2 H+ [periplasm] + Menaquinol 8 [cytosol] | several | - | - | -
CYOmqpp: Cytochrome oxidase, proton pump (Menaquinol), periplasmatic | 4 H+ [cytosol] + Menaquinol 8 [cytosol] + 0.5 O2 [cytosol] -> H2O [cytosol] + 4 H+ [periplasm] + Menaquinone 8 [cytosol] | several | - | - | -
NADH10: NADH dehydrogenase (menaquinone-8 & 0 protons) | H+ + Menaquinone 8 + NADH -> Menaquinol 8 + NAD+ | cytosol | 1.6.5.3 | WP_000211045.1 or EC96154_RS01865 | -
CYTBD2pp: cytochrome oxidase bd (menaquinol-8: 2 protons), periplasmatic | 2 H+ [cytosol] + Menaquinol 8 [cytosol] + 0.5 O2 [cytosol] -> H2O [cytosol] + 2 H+ [periplasm] + Menaquinone 8 [cytosol] | several | - | - | -
DMSOR1: Dimethyl sulfoxide reductase (Menaquinol 8) | Dimethyl sulfoxide + Menaquinol 8 -> Dimethyl sulfide + H2O + Menaquinone 8 | cytosol | 1.8.5.3 | EC96154_RS02900 and EC96154_RS02910 and EC96154_RS02905 | -
DMSORmqpp: Dimethyl sulfoxide reductase (Menaquinol), periplasmatic | Dimethyl sulfoxide [periplasm] + Menaquinol 8 [cytosol] -> Dimethyl sulfide [periplasm] + H2O [periplasm] + Menaquinone 8 [cytosol] | several | - | - | -
NO2rPmqpp: Ammonia-forming cytochrome c nitrite reductase, periplasmic (Menaquinol), periplasmatic | 2 H+ [periplasm] + 3 Menaquinol 8 [cytosol] + Nitrite [periplasm] -> 2 H2O [periplasm] + 3 Menaquinone 8 [cytosol] + Ammonium [periplasm] | several | - | - | -
NO3R2pp: Nitrate reductase (Menaquinol-8), periplasmatic | 2 H+ [cytosol] + Menaquinol 8 [cytosol] + Nitrate [cytosol] -> H2O [cytosol] + 2 H+ [periplasm] + Menaquinone 8 [cytosol] + Nitrite [cytosol] | several | - | - | -
NTRIR5: Cytochrome c nitrite reductase | 6 Ferricytochrome c + 2 H2O + Ammonium <-> 6 Ferrocytochrome C + 8 H+ + Nitrite | cytosol | 1.7.2.2 | EC96154_RS09085 | -
NO3rPmqpp: Respiratory nitrate reductase, periplasmic (Menaquinol), periplasmatic | Menaquinol 8 [cytosol] + Nitrate [periplasm] -> H2O [periplasm] + Menaquinone 8 [cytosol] + Nitrite [periplasm] | several | - | - | -
NO2rPuqpp: Ammonia-forming cytochrome c nitrite reductase, periplasmic (Ubiquinol), periplasmatic | 2 H+ [periplasm] + Nitrite [periplasm] + 3 Ubiquinol-8 [cytosol] -> 2 H2O [periplasm] + Ammonium [periplasm] + 3 Ubiquinone-8 [cytosol] | several | - | - | -
TMAOR1: Trimethylamine N-oxide reductase (menaquinol 8) | H+ + Menaquinol 8 + Trimethylamine N-oxide -> H2O + Menaquinone 8 + trimethylamine | cytosol | 1.6.6.9 | EC96154_RS02900 and EC96154_RS02905 and EC96154_RS02910 | -
TMAOR1epp: Trimethylamine N-oxide reductase menaquinol 8 (extracellular) irreversible, periplasmatic | H+ [periplasm] + Menaquinol 8 [cytosol] + Trimethylamine N-oxide [periplasm] -> H2O [periplasm] + Menaquinone 8 [cytosol] + trimethylamine [periplasm] | several | - | - | -
TMAOR2epp: Trimethylamine N-oxide reductase demethylmenaquinol 8 (extracellular), periplasmatic | 2-Demethylmenaquinol 8 [cytosol] + H+ [periplasm] + Trimethylamine N-oxide [periplasm] <-> 2-Demethylmenaquinone 8 [cytosol] + H2O [periplasm] + trimethylamine [periplasm] | several | - | - | -
HYD3: Hydrogenase (Demethylmenaquinone-8: 2 protons) | 2-Demethylmenaquinone 8 + Hydrogen -> 2-Demethylmenaquinol 8 | cytosol | 1.12.99.6 | (EC96154_RS02510 or EC96154_RS14760) and (EC96154_RS02515 or EC96154_RS14745) | -
DMSOR2: Dimethyl sulfoxide reductase (Demethylmenaquinol 8) | 2-Demethylmenaquinol 8 + Dimethyl sulfoxide -> 2-Demethylmenaquinone 8 + Dimethyl sulfide + H2O | cytosol | 1.8.5.3 | EC96154_RS02905 and EC96154_RS02910 and EC96154_RS02900 | -
NADH9: NADH dehydrogenase (demethylmenaquinone-8 & 0 protons) | 2-Demethylmenaquinone 8 + H+ + NADH -> 2-Demethylmenaquinol 8 + NAD+ | cytosol | 1.6.5.3 | EC96154_RS01865 or WP_000211045.1 | -
DMSORdmqpp: Dimethyl sulfoxide reductase (2-demethylmenaquinone), periplasmatic | 2-Demethylmenaquinol 8 [cytosol] + Dimethyl sulfoxide [periplasm] -> 2-Demethylmenaquinone 8 [cytosol] + Dimethyl sulfide [periplasm] + H2O [periplasm] | several | - | - | -
TMAOR2: Trimethylamine N-oxide reductase (demethylmenaquinol 8) | 2-Demethylmenaquinol 8 + H+ + Trimethylamine N-oxide -> 2-Demethylmenaquinone 8 + H2O + trimethylamine | cytosol | 1.6.6.9 | EC96154_RS02910 and EC96154_RS02905 and EC96154_RS02900 | -
NADH5: NADH dehydrogenase (ubiquinone-8 ) | H+ + NADH + Ubiquinone-8 -> NAD+ + Ubiquinol-8 | cytosol | 1.6.5.3 | WP_000211045.1 or EC96154_RS01865 | -
NADH6pp: NADH dehydrogenase (ubiquinone-8 & 3.5 protons), periplasmatic | 4.5 H+ [cytosol] + NADH [cytosol] + Ubiquinone-8 [cytosol] -> 3.5 H+ [periplasm] + NAD+ [cytosol] + Ubiquinol-8 [cytosol] | several | - | - | -
NO3R1pp: Nitrate reductase (Ubiquinol-8), periplasmatic | 2 H+ [cytosol] + Nitrate [cytosol] + Ubiquinol-8 [cytosol] -> H2O [cytosol] + 2 H+ [periplasm] + Nitrite [cytosol] + Ubiquinone-8 [cytosol] | several | - | - | -
NO3rPuqpp: Respiratory nitrate reductase, periplasmic (Ubiquinol), periplasmatic | Nitrate [periplasm] + Ubiquinol-8 [cytosol] -> H2O [periplasm] + Nitrite [periplasm] + Ubiquinone-8 [cytosol] | several | - | - | -
SNG3PQOR: sn-glycerol 3-phosphate:quinone oxidoreductase | Glycerol 3-phosphate + Chinone <-> Dihydroxyacetone phosphate + Hydroquinone | cytosol | - | WP_000448115.1 | -

Genes: EC96154_RS02900, EC96154_RS02910, EC96154_RS02905, EC96154_RS02705, WP_000055996.1, EC96154_RS03555, EC96154_RS05055, EC96154_RS10165, WP_001287034.1, WP_000796320.1, EC96154_RS02510, EC96154_RS14760, EC96154_RS02515, EC96154_RS14745, WP_000211045.1, EC96154_RS01865, EC96154_RS09085, WP_000448115.1